MetaCyc:L-proline biosynthesis III (from L-ornithine) in an organism or community that the file does not name
Subsystem of Model Exported from COBRA Toolbox (emilpaulitz/PCM), a genome-scale metabolic model of an organism or community that the file does not name. It holds 4 reactions.

1. L-ornithine:2-oxo-acid aminotransferase, EC 2.6.1.13
   alpha-Ketoglutarate, 2-Oxoglutarate + L-Ornithine + H+, proton + 0.447731 prot_standard => Glutamate + L-glutamic  (chloroplast)
   Note: Evidence and GPR from Uniprot or BRENDA

2. L-ornithine:2-oxo-acid aminotransferase (reversible), EC 2.6.1.13
   Glutamate + L-glutamic + 0.447731 prot_standard => alpha-Ketoglutarate, 2-Oxoglutarate + L-Ornithine + H+, proton  (chloroplast)
   Note: Evidence and GPR from Uniprot or BRENDA

3. (spontaneous) (reversible)
   H2O, water + H+, proton + (S)-1-pyrroline-5-carboxylate => L-glutamic  (chloroplast)

4. (spontaneous)
   L-glutamic => H2O, water + H+, proton + (S)-1-pyrroline-5-carboxylate  (chloroplast)